A KEGG organism pathway
Organism: Corynebacterium pseudotuberculosis Ft_2193/67 (Prokaryotes > Bacteria > Actinomycetota > Corynebacterium)
Projected from a reference pathway through KEGG orthologs, so not all of it need apply to this organism.

## Reactions
Hydrogen sulfide => L-Cysteine. O-Acetyl-L-serine + Hydrogen sulfide <=> L-Cysteine + Acetate (R00897, EC 2.5.1.47). Catalysed by cysteine synthase: CPTC_01121.

Name of this pathway: Sulfur cycle - Corynebacterium pseudotuberculosis Ft_2193/67
KEGG pathway cpsf01320
Class: Pathway map

## Modules complete in this genome
Cysteine biosynthesis, serine => cysteine (M00021)
